One subsystem of EMBL GEMs Holdemania massiliensis AP2, a genome-scale metabolic model of Holdemania massiliensis AP2: 7 reactions and 8 genes.
The model file names no subsystems; reactions are grouped by the subsystem or pathway that their identifiers have in BiGG, VMH, KEGG or MetaCyc, so a group may be only a fragment of its pathway.

- Cys-Gly + H2O -> L-Cysteine + Glycine in the cytosol. Alanyl aminopeptidase (cys-gly) (EC 3.4.13.18), encoded by WP_020223602.1 or WP_020223707.1.
- L-Cysteine -> L-Alanine + Sulfur in the cytosol. Cysteine desulfurase, encoded by WP_020223707.1.
- ATP + GTP + H2O + Sulfate -> Adenosine 5'-phosphosulfate + GDP + Phosphate + Diphosphate in the cytosol. Sulfate adenyltransferase (EC 2.7.7.4), encoded by tuf [WP_020226032_1].
- Adenosine 5'-phosphosulfate + ATP -> ADP + H+ + 3'-Phosphoadenylyl sulfate in the cytosol. Adenylyl-sulfate kinase (EC 2.7.1.25), encoded by WP_020223836.1.
- 3'-Phosphoadenylyl sulfate + Reduced thioredoxin -> 2 H+ + Adenosine 3',5'-bisphosphate + Sulfite + Oxidized thioredoxin in the cytosol. Phosphoadenylyl-sulfate reductase (thioredoxin) (EC 1.8.4.8), encoded by ACGHUN_RS11800 [WP_020224003_1] or trxA [WP_020224158_1] or WP_020224926.1.
- H2O + Adenosine 3',5'-bisphosphate -> AMP + Phosphate in the cytosol. 3',5'-bisphosphate nucleotidase (EC 3.1.3.7), no gene assigned.
- Acetyl-CoA + L-Serine <-> O-Acetyl-L-serine + CoA in the cytosol. Serine O-acetyltransferase (EC 2.3.1.30), encoded by WP_020223831.1.

Genes: WP_020223836.1, WP_020223602.1, WP_020223707.1, ACGHUN_RS11800, trxA, WP_020224926.1, tuf, WP_020223831.1

Subsystem: Cysteine Metabolism